Path2Models BMID000000140488: Valine, leucine and isoleucine degradation
Organism: Rickettsia typhi str. TH1527
17 reactions and 12 genes.
The model assigns no subsystems; reactions are grouped by the KEGG pathway of their KEGG reaction, so a group may be only a fragment of its pathway. Arrows are two-way because the pipeline did not curate directions.

reaction | equation | compartment | EC | gene rule | PMID
Acetyl-CoA:acetyl-CoA C-acetyltransferase | CoA + acetoacetyl-CoA(4-) ⇌ 2 acetyl-CoA(4-) | intracellular | 2.3.1.16, 2.3.1.9 | RTTH1527_03470 | -
3-Hydroxyisopentyl-CoA hydro-lyase | H2O + 3-methylbut-2-enoyl-CoA ⇌ 3-hydroxyisovaleryl-CoA | intracellular | 4.2.1.17 | RTTH1527_02640 | -
(2S,3S)-3-Hydroxy-2-methylbutanoyl-CoA hydro-liase | H2O + 2-methylbut-2-enoyl-CoA ⇌ (2S,3S)-3-hydroxy-2-methylbutanoyl-CoA(4-) | intracellular | 4.2.1.17 | RTTH1527_02640 | -
(2S,3S)-3-hydroxy-2-methylbutanoyl-CoA:NAD+ oxidoreductase | H(+) + NADH(2-) + 2-methylacetoacetyl-CoA(4-) ⇌ (2S,3S)-3-hydroxy-2-methylbutanoyl-CoA(4-) + NAD(+) | intracellular | 1.1.1.178, 1.1.1.35 | RTTH1527_02640 | -
enzyme N6-(dihydrolipoyl)lysine:NAD+ oxidoreductase | H(+) + NADH(2-) + Enzyme N6-(lipoyl)lysine ⇌ dihydrolipoylprotein + NAD(+) | intracellular | 1.8.1.4 | RTTH1527_02195 or RTTH1527_03810 or RTTH1527_00825 or RTTH1527_00830 or RTTH1527_01225 or RTTH1527_01230 or RTTH1527_02505 | -
(S)-2-methylbutanoyl-CoA:enzyme N6-(dihydrolipoyl)lysine S-(2-methylbutanoyl)transferase | dihydrolipoylprotein + 2-methylbutanoyl-CoA ⇌ CoA + [Dihydrolipoyllysine-residue (2-methylpropanoyl)transferase] S-(2-methylbutanoyl)dihydrolipoyllysine | intracellular | 2.3.1.168 | RTTH1527_02195 or RTTH1527_03810 | -
R07604 | H(+) + [Dihydrolipoyllysine-residue (2-methylpropanoyl)transferase] S-(2-methylbutanoyl)dihydrolipoyllysine + Thiamine diphosphate ⇌ 2-Methyl-1-hydroxybutyl-TPP + Enzyme N6-(lipoyl)lysine | intracellular | 1.2.4.4 | RTTH1527_02195 or RTTH1527_03810 | -
R07603 | 2 H(+) + (S)-3-methyl-2-oxovalerate + Thiamine diphosphate ⇌ CO(2) + 2-Methyl-1-hydroxybutyl-TPP | intracellular | 1.2.4.4 | RTTH1527_02195 or RTTH1527_03810 | -
3-Hydroxy-2-methylpropanoate:NAD+ oxidoreductase | 3-hydroxy-2-isobutyrate + NAD(+) ⇌ H(+) + NADH(2-) + (S)-methylmalonate semialdehyde | intracellular | 1.1.1.31, 1.1.1.35 | RTTH1527_02640 | -
L-leucine:NAD+ oxidoreductase (deaminating) | H(+) + NADH(2-) + NH4(+) + 4-methyl-2-oxopentanoate ⇌ L-leucine zwitterion + H2O + NAD(+) | intracellular | 1.4.1.9 | RTTH1527_02040 | -
L-Leucine:2-oxoglutarate aminotransferase | 4-methyl-2-oxopentanoate + L-glutamate ⇌ L-leucine zwitterion + 2-oxoglutarate | intracellular | 2.6.1.42, 2.6.1.6, 2.6.1.67 | RTTH1527_02040 | -
L-Valine:2-oxoglutarate aminotransferase | 3-methyl-2-oxobutanoate + L-glutamate ⇌ L-valine zwitterion + 2-oxoglutarate | intracellular | 2.6.1.42, 2.6.1.6 | RTTH1527_02040 | -
L-Isoleucine:2-oxoglutarate aminotransferase | 2-oxoglutarate + L-isoleucine zwitterion ⇌ (S)-3-methyl-2-oxovalerate + L-glutamate | intracellular | 2.6.1.42, 2.6.1.67 | RTTH1527_02040 | -
L-Isoleucine:oxygen oxidoreductase (deaminating) | H2O + L-isoleucine zwitterion + dioxygen ⇌ NH4(+) + hydrogen peroxide + (S)-3-methyl-2-oxovalerate | intracellular | 1.4.3.2 | RTTH1527_02040 | -
L-Valine:NAD+ oxidoreductase(deaminating) | H(+) + NADH(2-) + NH4(+) + 3-methyl-2-oxobutanoate ⇌ L-valine zwitterion + H2O + NAD(+) | intracellular | 1.4.1.23, 1.4.1.9 | RTTH1527_02040 | -
Propanoyl-CoA:carbon-dioxide ligase (ADP-forming) | H(+) + (S)-methylmalonyl-CoA(5-) + ADP + phosphate ⇌ ATP + bicarbonate + propionyl-CoA(4-) | intracellular | 6.4.1.3 | RTTH1527_02925 or RTTH1527_02930 | -
(S)-3-Hydroxyisobutyryl-CoA hydro-lyase | H2O + methacrylyl-CoA ⇌ (S)-3-hydroxyisobutyryl-CoA | intracellular | 4.2.1.17 | RTTH1527_02640 | -